Glycosaminoglycan degradation in Escherichia coli UMNK88
Subsystem of Path2Models BMID000000142722, a genome-scale metabolic model of Escherichia coli UMNK88. It holds 1 reaction and 1 gene.
The model assigns no subsystems; reactions are grouped by the KEGG pathway of their KEGG reaction, so a group may be only a fragment of its pathway. Arrows are two-way because the pipeline did not curate directions.

reaction | equation | compartment | EC | gene rule | PMID
MNXR17580_i | H2O + MNXM9339 <=> D-glucopyranuronate + MNXM9322 | intracellular | 3.2.1.31 | UMNK88_2076 | -